Glycogen Metabolism in an organism or community that the file does not name
Subsystem of Model Exported from COBRA Toolbox (LucaKristinas/msc-thesis-metabolism-to-ecology), a genome-scale metabolic model of an organism or community that the file does not name. It holds 5 reactions and 5 genes.

- ADPglucose => ADP + H+ + Glycogen in the cytosol. glycogen synthase (ADPGlc) (EC 2.4.1.21), encoded by G_I3242_04075 [I3242_04075].
- Phosphate + Glycogen => D-Glucose 1-phosphate in the cytosol. glycogen phosphorylase (EC 2.4.1.1), encoded by G_I3242_00255 [I3242_00255].
- Glycogen => branching glycogen in the cytosol. 1,4-alpha-glucan branching enzyme (glycogen -> bglycogen) (EC 2.4.1.18), encoded by G_I3242_03205 [I3242_03205].
- Phosphate + branching glycogen => D-Glucose 1-phosphate in the cytosol. glycogen phosphorylase (EC 2.4.1.1), encoded by G_I3242_00255 [I3242_00255].
- branching glycogen => Glycogen in the cytosol. Glycogen debranching enzyme (bglycogen -> glycogen) (EC 2.4.1.68), encoded by G_I3242_03295 [I3242_03295] or G_I3242_08785 [I3242_08785].

Genes: G_I3242_00255, G_I3242_03295, G_I3242_08785, G_I3242_04075, G_I3242_03205